NL_bin_36_pep (JianfengLiu1/Biohydrogen_GEMs_iMeta): Glycine and Serine Metabolism
Organism: an organism or community that the file does not name
6 reactions and 4 genes.
The model file names no subsystems; reactions are grouped by the subsystem or pathway that their identifiers have in BiGG, VMH, KEGG or MetaCyc, so a group may be only a fragment of its pathway.

reaction | equation | compartment | EC | gene rule | PMID
HSDxi: Homoserine dehydrogenase  NADH   irreversible | L-Aspartate 4-semialdehyde + H+ + NADH -> L-Homoserine + NAD+ | cytosol | 1.1.1.3 | NL_bin_36_GM000964 | -
PGCD: Phosphoglycerate dehydrogenase | 3-Phospho-D-glycerate + NAD+ -> 3-Phosphohydroxypyruvate + H+ + NADH | cytosol | 1.1.1.95 | NL_bin_36_GM000382 | -
PSERT: Phosphoserine transaminase | 3-Phosphohydroxypyruvate + L-Glutamate -> 2-Oxoglutarate + O-Phospho-L-serine | cytosol | 2.6.1.52 | - | -
PSP_L: Phosphoserine phosphatase (L-serine) | H2O + O-Phospho-L-serine -> Phosphate + L-Serine | cytosol | 3.1.3.3 | NL_bin_36_GM000530 | -
GHMT2r: Glycine hydroxymethyltransferase, reversible | L-Serine + 5,6,7,8-Tetrahydrofolate <-> Glycine + H2O + 5,10-Methylenetetrahydrofolate | cytosol | 2.1.2.1 | NL_bin_36_GM000992 | -
GLYAT: Glycine C-acetyltransferase | Acetyl-CoA + Glycine <-> L-2-Amino-3-oxobutanoate + CoA | cytosol | 2.3.1.29, 2.3.1.37 | - | -

Genes: NL_bin_36_GM000992, NL_bin_36_GM000964, NL_bin_36_GM000382, NL_bin_36_GM000530